Phenylalanine metabolism in Limosilactobacillus reuteri
Subsystem of Lactobacillus reuteri strain 107e (Tjmoutinho/Lactobacillus), a genome-scale metabolic model of Limosilactobacillus reuteri. It holds 3 reactions and 3 genes.
The model file names no subsystems; reactions are grouped by the subsystem or pathway that their identifiers have in BiGG, VMH, KEGG or MetaCyc, so a group may be only a fragment of its pathway.

1. 2-phenylacetamide amidohydrolase, EC 3.5.1.4
   H2O + H+ + 2-Phenylacetamide <-> NH3 + PACT  (cytosol)
   Genes: 1598_._336_._peg_._700

2. acetaldehyde:NAD+ oxidoreductase (CoA-acetylating), EC 1.2.1.10
   NAD + CoA + Acetaldehyde <-> NADH + Acetyl-CoA + H+  (cytosol)
   Genes: 1598_._336_._peg_._675

3. (S)-3-hydroxyacyl-CoA:NAD+ oxidoreductase, EC 1.1.1.157, 1.1.1.35
   NAD + 4 H+ + (3S)-3-Hydroxyadipyl-CoA <-> NADH + 3-Oxoadipyl-CoA  (cytosol)
   Genes: 1598_._336_._peg_._623 or 1598_._336_._peg_._623